One subsystem of EcuniculiEC1 (maureencarey/paradigm), a genome-scale metabolic model of an organism or community that the file does not name: 3 reactions and 2 genes.
The model file names no subsystems; reactions are grouped by the subsystem or pathway that their identifiers have in BiGG, VMH, KEGG or MetaCyc, so a group may be only a fragment of its pathway.

1. Coniferonic acid:CoA ligase (AMP-forming)
   ATP + Coniferonic acid (18:4(5Z,9Z,12Z,15Z)) + Coenzyme A → AMP + Coniferonyl-coa + H+ + Diphosphate  (cytosol)
   Genes: AEWD_100810-t26_1-p1 or AEWD_100830-t26_1-p1
   MetaNetX MNXR96442

2. Fatty acid  CoA ligase  tetradecenoate, EC 6.2.1.3
   ATP + Coenzyme A + Tetradecenoate (n-C14:1) → AMP + Diphosphate + Tetradecenoyl-CoA (n-C14:1CoA)  (cytosol)
   Genes: AEWD_100810-t26_1-p1
   MetaNetX MNXR99148

3. Pinolenic acid:CoA ligase (AMP-forming)
   ATP + Coenzyme A + Pinolenic acid (18:3(5Z,9Z,12Z)) → AMP + Pinolenyl-coa + Diphosphate  (cytosol)
   Genes: AEWD_100810-t26_1-p1 or AEWD_100830-t26_1-p1
   MetaNetX MNXR102318

Genes: AEWD_100810-t26_1-p1, AEWD_100830-t26_1-p1

Subsystem: Fatty Acid Metabolism